A KEGG organism pathway
Organism: Plasmodium gaboni (Eukaryotes > Protists > Alveolates > Apicomplexans)
Genes are placed on KEGG's reference pathway by orthology. The organism may not use every step.
Only part of this genome's gene assignments is listed here.

[Reaction sequence 1]
1. Glycerone phosphate <=> D-Glyceraldehyde 3-phosphate. D-Glyceraldehyde 3-phosphate <=> Glycerone phosphate (R01015, EC 5.3.1.1). Catalysed by triosephosphate isomerase (TIM): PGSY75_0318800, PGSY75_1439900.
2. D-Glyceraldehyde 3-phosphate <=> 3-Phospho-D-glyceroyl phosphate. D-Glyceraldehyde 3-phosphate + Orthophosphate + NAD+ <=> 3-Phospho-D-glyceroyl phosphate + NADH + H+ (R01061, EC 1.2.1.12). Catalysed by glyceraldehyde 3-phosphate dehydrogenase (phosphorylating): PGSY75_1462800.
3. 3-Phospho-D-glyceroyl phosphate <=> 3-Phospho-D-glycerate. ATP + 3-Phospho-D-glycerate <=> ADP + 3-Phospho-D-glyceroyl phosphate (R01512, EC 2.7.2.3). Catalysed by phosphoglycerate kinase: PGSY75_0922500.
4. 3-Phospho-D-glycerate <=> 2-Phospho-D-glycerate. 2-Phospho-D-glycerate <=> 3-Phospho-D-glycerate (R01518, EC 5.4.2.11). Catalysed by 2,3-bisphosphoglycerate-dependent phosphoglycerate mutase: PGSY75_1120100.
5. 2-Phospho-D-glycerate <=> Phosphoenolpyruvate. 2-Phospho-D-glycerate <=> Phosphoenolpyruvate + H2O (R00658, EC 4.2.1.11). Catalysed by enolase 1/2/3: PGSY75_1015900.
6. Phosphoenolpyruvate => Pyruvate. ATP + Pyruvate <=> ADP + Phosphoenolpyruvate (R00200, EC 2.7.1.40). Catalysed by pyruvate kinase: PGSY75_0626800, PGSY75_1037100.

[Reaction sequence 2]
1. Oxaloacetate + Acetyl-CoA => Citrate. Citrate + CoA <=> Acetyl-CoA + H2O + Oxaloacetate (R00351, EC 2.3.3.1). Catalysed by citrate synthase: PGSY75_1022500.
2. Citrate => Isocitrate. Citrate <=> cis-Aconitate + H2O (R01325, EC 4.2.1.3). Catalysed by aconitate hydratase: PGSY75_1342100. Then: Isocitrate <=> cis-Aconitate + H2O (R01900, EC 4.2.1.3). Catalysed by aconitate hydratase: PGSY75_1342100. Alternatively: Citrate <=> Isocitrate (R01324, EC 4.2.1.3). Catalysed by aconitate hydratase: PGSY75_1342100.
3. Isocitrate => 2-Oxoglutarate. Isocitrate + NADP+ <=> Oxalosuccinate + NADPH + H+ (R01899, EC 1.1.1.42). Catalysed by isocitrate dehydrogenase: PGSY75_1345700. Then: Oxalosuccinate <=> 2-Oxoglutarate + CO2 (R00268, EC 1.1.1.42). Catalysed by isocitrate dehydrogenase: PGSY75_1345700. Alternatively: Isocitrate + NADP+ <=> 2-Oxoglutarate + CO2 + NADPH + H+ (R00267, EC 1.1.1.42). Catalysed by isocitrate dehydrogenase: PGSY75_1345700.

[Reaction sequence 3 (genes listed for only part of it)]
1. D-Fructose 6-phosphate + D-Glyceraldehyde 3-phosphate <=> D-Erythrose 4-phosphate + D-Xylulose 5-phosphate (R01067, EC 2.2.1.1). Catalysed by transketolase: PGSY75_0610800.
2. D-Erythrose 4-phosphate + D-Fructose 6-phosphate <=> Sedoheptulose 7-phosphate + D-Glyceraldehyde 3-phosphate. Reaction R08575.
3. Sedoheptulose 7-phosphate + D-Glyceraldehyde 3-phosphate <=> D-Ribose 5-phosphate + D-Xylulose 5-phosphate (R01641, EC 2.2.1.1). Catalysed by transketolase: PGSY75_0610800.
4. D-Xylulose 5-phosphate <=> D-Ribulose 5-phosphate. D-Ribulose 5-phosphate <=> D-Xylulose 5-phosphate (R01529, EC 5.1.3.1). Catalysed by ribulose-phosphate 3-epimerase: PGSY75_1219900.
5. D-Ribulose 5-phosphate <=> D-Ribose 5-phosphate. D-Ribose 5-phosphate <=> D-Ribulose 5-phosphate (R01056, EC 5.3.1.6). Catalysed by ribose 5-phosphate isomerase A: PGSY75_0514600.

[Further reactions]
5-O-(1-Carboxyvinyl)-3-phosphoshikimate => Chorismate. 5-O-(1-Carboxyvinyl)-3-phosphoshikimate <=> Chorismate + Orthophosphate (R01714, EC 4.2.3.5). Catalysed by chorismate synthase: PGSY75_0623000.
L-Methionine => S-Adenosyl-L-methionine. Orthophosphate + Diphosphate + S-Adenosyl-L-methionine <=> ATP + L-Methionine + H2O (R00177, EC 2.5.1.6). Catalysed by S-adenosylmethionine synthetase: PGSY75_0922200.
L-Arginine => L-Ornithine + Urea. L-Arginine + H2O <=> L-Ornithine + Urea (R00551, EC 3.5.3.1). Catalysed by arginase: PGSY75_0906500.
D-Fructose 1,6-bisphosphate <=> D-Glyceraldehyde 3-phosphate. D-Fructose 1,6-bisphosphate <=> Glycerone phosphate + D-Glyceraldehyde 3-phosphate (R01068, EC 4.1.2.13). Catalysed by fructose-bisphosphate aldolase, class I: PGSY75_1444800.
(S)-1-Pyrroline-5-carboxylate => L-Proline. L-Proline + NADP+ <=> (S)-1-Pyrroline-5-carboxylate + NADPH + H+ (R01251, EC 1.5.1.2). Catalysed by pyrroline-5-carboxylate reductase: PGSY75_1357900.
Phenylpyruvate => L-Phenylalanine. L-Phenylalanine + 2-Oxoglutarate <=> Phenylpyruvate + L-Glutamate (R00694, EC 2.6.1.1). Catalysed by aspartate aminotransferase, mitochondrial: PGSY75_0204500.
3-(4-Hydroxyphenyl)pyruvate => L-Tyrosine. L-Tyrosine + 2-Oxoglutarate <=> 3-(4-Hydroxyphenyl)pyruvate + L-Glutamate (R00734, EC 2.6.1.1). Catalysed by aspartate aminotransferase, mitochondrial: PGSY75_0204500.
D-Ribose 5-phosphate => 5-Phospho-alpha-D-ribose 1-diphosphate. ATP + D-Ribose 5-phosphate <=> AMP + 5-Phospho-alpha-D-ribose 1-diphosphate (R01049, EC 2.7.6.1). Catalysed by ribose-phosphate pyrophosphokinase: PGSY75_0018300, PGSY75_1327800.
L-Aspartate <=> Oxaloacetate. L-Aspartate + 2-Oxoglutarate <=> Oxaloacetate + L-Glutamate (R00355, EC 2.6.1.1). Catalysed by aspartate aminotransferase, mitochondrial: PGSY75_0204500.
L-Aspartate => L-Asparagine. ATP + L-Aspartate + L-Glutamine + H2O <=> AMP + Diphosphate + L-Asparagine + L-Glutamate (R00578, EC 6.3.5.4). Catalysed by asparagine synthase (glutamine-hydrolysing): PGSY75_0309500.
L-Glutamate => L-Glutamine. ATP + L-Glutamate + Ammonia <=> ADP + Orthophosphate + L-Glutamine (R00253, EC 6.3.1.2). Catalysed by glutamine synthetase: PGSY75_0922600.
Glycine <=> L-Serine. 5,10-Methylenetetrahydrofolate + Glycine + H2O <=> Tetrahydrofolate + L-Serine (R00945, EC 2.1.2.1). Catalysed by glycine hydroxymethyltransferase: PGSY75_1235600.
(S)-1-Pyrroline-5-carboxylate => L-Proline. L-Proline + NAD+ <=> (S)-1-Pyrroline-5-carboxylate + NADH + H+ (R01248, EC 1.5.1.2). Catalysed by pyrroline-5-carboxylate reductase: PGSY75_1357900.

[Other genes on the map]
PGSY75_1435300: putative NAD(P)H-dependent glutamate synthase [K00264; EC 1.4.1.14]

Name of this pathway: Biosynthesis of amino acids - Plasmodium gaboni
KEGG pathway pgab01230
Class: Pathway map

[Modules complete in this genome]
Citrate cycle, first carbon oxidation, oxaloacetate => 2-oxoglutarate (M00010)
Glycolysis, core module involving three-carbon compounds (M00002)
PRPP biosynthesis, ribose-5P => PRPP (M00005)
